AGORA2 Prevotella baroniae F0067: Purine catabolism
Organism: Prevotella baroniae F0067
9 reactions and 8 genes.
Reactions are grouped by the subsystem they have in other AGORA2 strains.

1. 5aizc decarboxylase, EC 4.1.1.21
   5-amino-1-(5-phospho-D-ribosyl)imidazole-4-carboxylate + proton -> 5-amino-1-(5-phospho-D-ribosyl)imidazole + Carbon dioxide  (cytoplasm)
   Genes: (HMPREF9135_RS07070 and unknown gene) or HMPREF9135_RS07070

2. 5-Nucleotidase (IMP), EC 3.1.3.5, 3.1.3.99
   Water + IMP -> Inosine + hydrogenphosphate  (cytoplasm)
   Genes: HMPREF9135_RS03110 or HMPREF9135_RS04275 or HMPREF9135_RS03115

3. Purine-Nucleoside Phosphorylase (Inosine), EC 2.4.2.1, 2.4.2.15
   Inosine + hydrogenphosphate <-> Hypoxanthine + alpha-D-Ribose 1-phosphate  (cytoplasm)
   Genes: HMPREF9135_RS10115 or HMPREF9135_RS00355

4. Purine-Nucleoside Phosphorylase (Deoxyinosine), EC 2.4.2.1, 2.4.2.4
   Deoxyinosine + hydrogenphosphate <-> 2-Deoxy-D-ribose 1-phosphate + Hypoxanthine  (cytoplasm)
   Genes: HMPREF9135_RS10115 or HMPREF9135_RS00355

5. Purine-Nucleoside Phosphorylase (Deoxyadenosine), EC 2.4.2.1
   2-deoxyadenosine + hydrogenphosphate <-> 2-Deoxy-D-ribose 1-phosphate + Adenine  (cytoplasm)
   Genes: HMPREF9135_RS10115 or HMPREF9135_RS00355

6. Purine-Nucleoside Phosphorylase (Deoxyguanosine), EC 2.4.2.1, 2.4.2.4
   Deoxyguanosine + hydrogenphosphate <-> 2-Deoxy-D-ribose 1-phosphate + Guanine  (cytoplasm)
   Genes: HMPREF9135_RS00355 or HMPREF9135_RS10115

7. Guanine Deaminase, EC 3.5.4.3
   Guanine + Water + proton -> Ammonium + Xanthine  (cytoplasm)
   Genes: HMPREF9135_RS01030

8. Xanthine phosphoribosyltransferase, reversible, EC 2.4.2.22, 2.4.2.8
   Diphosphate + Xanthosine 5-phosphate <-> 5-Phospho-alpha-D-ribose 1-diphosphate + Xanthine  (cytoplasm)
   Genes: HMPREF9135_RS03235

9. Purine-Nucleoside Phosphorylase (Guanosine), EC 2.4.2.1, 2.4.2.15
   Guanosine + hydrogenphosphate <-> Guanine + alpha-D-Ribose 1-phosphate  (cytoplasm)
   Genes: HMPREF9135_RS00355 or HMPREF9135_RS10115

Genes: HMPREF9135_RS07070, HMPREF9135_RS01030, HMPREF9135_RS03110, HMPREF9135_RS04275, HMPREF9135_RS03115, HMPREF9135_RS10115, HMPREF9135_RS00355, HMPREF9135_RS03235